D-Glutamine and D-glutamate metabolism in Lacinutrix sp. (strain 5H-3-7-4)
Subsystem of Path2Models BMID000000141958, a genome-scale metabolic model of Lacinutrix sp. (strain 5H-3-7-4). It holds 7 reactions and 20 genes.
The model assigns no subsystems; reactions are grouped by the KEGG pathway of their KEGG reaction, so a group may be only a fragment of its pathway. Arrows are two-way because the pipeline did not curate directions.

- H2O + L-glutamine zwitterion <-> NH4(+) + L-glutamate in the intracellular. L-Glutamine amidohydrolase (EC 1.4.1.13, 1.4.7.1, 3.5.1.2, 3.5.1.38, 4.3.3.6, 6.3.5.4, 6.3.5.5), encoded by Lacal_2382 or Lacal_0293 or Lacal_0294 or MetaCyc_GHSZ_371_MONOMER or MetaCyc_GHSZ_392_MONOMER or MetaCyc_GHSZ_616_MONOMER or MetaCyc_GHSZ_2423_MONOMER or MetaCyc_GHSZ_2904_MONOMER.
- H2O + NADP(+) + L-glutamate <-> H(+) + NH4(+) + 2-oxoglutarate + NADPH in the intracellular. L-Glutamate:NADP+ oxidoreductase (deaminating) (EC 1.4.1.13, 1.4.1.2, 1.4.1.3, 1.4.1.4), encoded by Lacal_0858 or Lacal_0518 or Lacal_0604 or Lacal_1435 or MetaCyc_GHSZ_873_MONOMER or MetaCyc_GHSZ_2904_MONOMER.
- H2O + NAD(+) + L-glutamate <-> H(+) + NADH(2-) + NH4(+) + 2-oxoglutarate in the intracellular. L-glutamate:NAD+ oxidoreductase (deaminating) (EC 1.4.1.2, 1.4.1.3, 1.4.1.4), encoded by Lacal_0858 or Lacal_0518 or Lacal_0604 or Lacal_1435.
- NH4(+) + D-glutamate <-> D-glutamine + H2O in the intracellular. D-Glutamine amidohydrolase (EC 3.5.1.2, 3.5.1.35, 3.5.1.38), encoded by Lacal_2382.
- L-glutamate <-> D-glutamate in the intracellular. glutamate racemase (EC 5.1.1.3), encoded by Lacal_1407 or MetaCyc_GHSZ_1427_MONOMER.
- H(+) + ADP + phosphate + UDP-N-acetylmuramoyl-L-alanyl-D-glutamate(4-) <-> UDP-N-acetylmuramoyl-L-alaninate(3-) + ATP + D-glutamate in the intracellular. UDP-N-acetylmuramoyl-L-alanine:D-glutamate ligase(ADP-forming) (EC 6.3.2.9), encoded by Lacal_0551 or MetaCyc_GHSZ_563_MONOMER.
- H(+) + UDP-N-acetylmuramoyl-L-alaninate(3-) + ADP + phosphate <-> ATP + L-alanine zwitterion + UDP-N-acetyl-alpha-D-muramate in the intracellular. UDP-N-acetylmuramate:L-alanine ligase (ADP-forming) (EC 6.3.2.8), encoded by Lacal_0548 or MetaCyc_GHSZ_560_MONOMER or MetaCyc_GHSZ_1538_MONOMER.